One subsystem of Path2Models BMID000000141146, a genome-scale metabolic model of Mycoplasma fermentans (strain JER): 3 reactions and 1 gene.
The model assigns no subsystems; reactions are grouped by the KEGG pathway of their KEGG reaction, so a group may be only a fragment of its pathway. Arrows are two-way because the pipeline did not curate directions.

1. R05548, EC 3.1.8.1
   H2O + paraoxon ⇌ 2 H(+) + diethylphosphate + 4-nitrophenolate  (intracellular)
   Genes: MetaCyc_GI6C_34_MONOMER
   KEGG R05548

2. R05486
   H2O + diethylthiophosphate ⇌ H(+) + diethylphosphate + hydrogen sulfide  (intracellular)
   KEGG R05486

3. R05421, EC 3.1.8.1
   H2O + parathion ⇌ 2 H(+) + diethylthiophosphate + 4-nitrophenolate  (intracellular)
   Genes: MetaCyc_GI6C_34_MONOMER
   KEGG R05421

Subsystem: Aminobenzoate degradation